GCA_010669225.1 (dienerlab/2026_strain_course): L-homoserine biosynthesis
Organism: an organism or community that the file does not name
4 reactions and 3 genes.

1. ATP:L-aspartate 4-phosphotransferase (rxn00337_c0), EC 2.7.2.4
   ATP + L-Aspartate ⇌ ADP + 4-Phospho-L-aspartate  (cytosol)
   Genes: CP048627_1_1298

2. L-Aspartate-4-semialdehyde:NADP+ oxidoreductase (phosphorylating) (rxn01643_c0), EC 1.2.1.11
   Phosphate + NADP + L-Aspartate4-semialdehyde ⇌ H+ + NADPH + 4-Phospho-L-aspartate  (cytosol)
   Genes: CP048627_1_612

3. L-Homoserine:NAD+ oxidoreductase (rxn01301_c0), EC 1.1.1.3
   H+ + NADH + L-Aspartate4-semialdehyde → NAD + L-Homoserine  (cytosol)
   Genes: CP048627_1_1776

4. L-Homoserine:NADP+ oxidoreductase (rxn01302_c0), EC 1.1.1.3
   H+ + NADPH + L-Aspartate4-semialdehyde → NADP + L-Homoserine  (cytosol)
   Genes: CP048627_1_1776

Genes: CP048627_1_1298, CP048627_1_1776, CP048627_1_612